Propanoate metabolism in Clostridium symbiosum WAL 14673
Subsystem of AGORA2 Clostridium symbiosum WAL 14673, a genome-scale metabolic model of Clostridium symbiosum WAL 14673, version 2.01. It holds 4 reactions and 6 genes.

- (2S,3R)-3-hydroxybutane-1,2,3-tricarboxylate <=> Pyruvate + Succinate in the cytosol. methylisocitrate lyase (EC 4.1.3.30), encoded by 742741.3.peg.3733.
- 2-Oxobutanoate + CoA => Formate + Propanoyl-CoA in the cytosol. 2-Oxobutanoate formate lyase (EC 2.3.1.54), encoded by 742741.3.peg.2122 or 742741.3.peg.4491 or 742741.3.peg.573.
- phosphate + Propanoyl-CoA => CoA + Propanoyl phosphate in the cytosol. Phosphate acetyltransferase (EC 2.3.1.8), encoded by 742741.3.peg.4255.
- ADP + Propanoyl phosphate <=> ATP + Propionate in the cytosol. Propionate kinase (EC 2.7.2.1), encoded by 742741.3.peg.4256.